Ubiquinone and other terpenoid-quinone biosynthesis in Bacteroides sp. An19 & An51A & An269 & An279 & CAG:702 (metagenomic species pangenome msp_0349)
Subsystem of Gut microbiome atlas model msp_0349, a genome-scale metabolic model of Bacteroides sp. An19 & An51A & An269 & An279 & CAG:702 (metagenomic species pangenome msp_0349). It holds 15 reactions.
The model file names no subsystems; reactions are grouped by the subsystem or pathway that their identifiers have in BiGG, VMH, KEGG or MetaCyc, so a group may be only a fragment of its pathway.

1. L-Tyrosine:2-oxoglutarate aminotransferase (rxn00527), EC 2.6.1.1, 2.6.1.1, 2.6.1.9, 2.6.1.5, 2.6.1.57, 2.6.1.9
   2-Oxoglutarate + L-Tyrosine <-> L-Glutamate + p-hydroxyphenylpyruvate  (cytosol)

2. Chorismate hydroxymutase (rxn01258), EC 5.4.4.2, 5.4.99.6
   Chorismate <-> Isochorismate  (cytosol)

3. 2-succinyl-5-enolpyruvyl-6-hydroxy-3-cyclohexene-1-carboxylate (rxn11702), EC 2.2.1.9
   2-Oxoglutarate + H+ + Isochorismate -> CO2 + 2-Succinyl-5-enolpyruvyl-6-hydroxy-3-cyclohexene-1-carboxylate  (cytosol)

4. 2-succinyl-6-hydroxy-2,4-cyclohexadiene-1-carboxylate synthase (rxn11703), EC 4.2.99.20
   2-Succinyl-5-enolpyruvyl-6-hydroxy-3-cyclohexene-1-carboxylate -> Pyruvate + SHCHC  (cytosol)

5. O-succinylbenzoate-CoA synthase (rxn02832), EC 4.2.1.-, 4.2.1.113
   SHCHC -> H2O + Succinylbenzoate  (cytosol)

6. O-Succinylbenzoate:CoA ligase (AMP-forming) (rxn02831), EC 6.2.1.26
   ATP + CoA + H+ + Succinylbenzoate -> PPi + AMP + Succinylbenzoyl-CoA  (cytosol)

7. rxn05024, EC 4.1.3.36
   H+ + Succinylbenzoyl-CoA -> H2O + 1,4-Dihydroxy-2-naphthoyl-CoA  (cytosol)

8. rxn05023, EC 3.1.2.-
   H2O + 1,4-Dihydroxy-2-naphthoyl-CoA -> CoA + H+ + 1-4-Dihydroxy-2-naphthoate  (cytosol)

9. rxn04673, EC 2.5.1.-
   1-4-Dihydroxy-2-naphthoate + Phytyl diphosphate -> CO2 + PPi + H+ + Demethylphylloquinone  (cytosol)

10. rxn04674, EC 2.1.1.-
   S-Adenosyl-L-methionine + Demethylphylloquinone -> S-Adenosyl-homocysteine + H+ + Vitamin K1  (cytosol)

11. 3-demethylubiquinone-9 3-o-methyltransferase (rxn11946), EC 2.1.1.64
   S-Adenosyl-L-methionine + 2-Octaprenyl-3-methyl-5-hydroxy-6-methoxy-1,4-benzoquinone <-> S-Adenosyl-homocysteine + Ubiquinone-8  (cytosol)

12. S-adenosyl-L-methionine:3-polyprenylcatechol 1-O-methyltransferase (rxn14029), EC 2.1.1.-
   S-Adenosyl-L-methionine + 3-Polyprenylcatechol <-> S-Adenosyl-homocysteine + 2-Polyprenyl-6-methoxyphenol  (cytosol)

13. 2-octaprenyl-6-hydroxyphenol methylase (rxn03395), EC 2.1.1.64
   S-Adenosyl-L-methionine + 2-Octaprenyl-6-hydroxyphenol -> S-Adenosyl-homocysteine + H+ + 2-Octaprenyl-6-methoxyphenol  (cytosol)

14. rxn03397, EC 2.1.1.-
   S-Adenosyl-L-methionine + 2-Octaprenyl-6-methoxy-1,4-benzoquinone -> S-Adenosyl-homocysteine + H+ + 2-Octaprenyl-3-methyl-6-methoxy-1,4-benzoquinone  (cytosol)

15. s-adenosylmethione:2-demethylmenaquinol methyltransferase (rxn06831), EC 2.1.1.-
   S-Adenosyl-L-methionine + H+ + 2dmmq7 -> S-Adenosyl-homocysteine + mql7  (cytosol)